Pathway: Biosynthesis of cofactors - Desulfurococcus amylolyticus DSM 16532
KEGG pathway dfd01240
Organism: Desulfurococcus amylolyticus DSM 16532 (Prokaryotes > Archaea > Thermoproteota > Desulfurococcus)
The steps and any description are KEGG's general ones. This genome's genes are matched to them by orthology.
Class: Pathway map

Molybdenum cofactor biosynthesis, GTP => molybdenum cofactor (module M00880, complete in this genome):
1) GTP => (8S)-3',8-Cyclo-7,8-dihydroguanosine 5'-triphosphate. GTP + S-Adenosyl-L-methionine + Reduced acceptor <=> (8S)-3',8-Cyclo-7,8-dihydroguanosine 5'-triphosphate + 5'-Deoxyadenosine + L-Methionine + Acceptor (R09394, EC 4.1.99.22). Catalysed by GTP 3',8-cyclase: Desfe_0288.
2) (8S)-3',8-Cyclo-7,8-dihydroguanosine 5'-triphosphate => Precursor Z. (8S)-3',8-Cyclo-7,8-dihydroguanosine 5'-triphosphate + H2O <=> Precursor Z + Diphosphate (R11372, EC 4.6.1.17). Catalysed by cyclic pyranopterin monophosphate synthase: Desfe_0287.
3) Precursor Z => Molybdopterin. Precursor Z + 2 Thiocarboxy-[sulfur-carrier protein] <=> Molybdopterin + 2 Sulfur-carrier protein (R09395, EC 2.8.1.12). Catalysed by molybdopterin synthase catalytic subunit: Desfe_0285.
4) Molybdopterin => Adenylated molybdopterin. ATP + Molybdopterin <=> Diphosphate + Adenylated molybdopterin (R09726, EC 2.7.7.75). Catalysed by molybdopterin adenylyltransferase: Desfe_0271.
5) Adenylated molybdopterin => Molybdoenzyme molybdenum cofactor. Adenylated molybdopterin + Molybdate <=> Molybdoenzyme molybdenum cofactor + AMP + H2O (R09735, EC 2.10.1.1). Catalysed by molybdopterin molybdotransferase: Desfe_0560, Desfe_0792.

Thiamine biosynthesis, archaea, AIR (+ NAD+) => TMP/TPP (module M00896, complete in this genome):
1) Glycine + NAD+ => ADP-5-ethyl-4-methylthiazole-2-carboxylate. NAD+ + Glycine + Hydrogen sulfide <=> Nicotinamide + ADP-5-ethyl-4-methylthiazole-2-carboxylate + 3 H2O (R12026, EC 2.4.2.59). Catalysed by sulfide-dependent adenosine diphosphate thiazole synthase: Desfe_0795.
2) ADP-5-ethyl-4-methylthiazole-2-carboxylate => 2-(2-Carboxy-4-methylthiazol-5-yl)ethyl phosphate. Reaction R10711. No gene is listed for this step.
3) New starting compound: Aminoimidazole ribotide => 4-Amino-2-methyl-5-(phosphooxymethyl)pyrimidine. Aminoimidazole ribotide + S-Adenosyl-L-methionine <=> 4-Amino-2-methyl-5-(phosphooxymethyl)pyrimidine + 5'-Deoxyadenosine + L-Methionine + Formate + CO (R03472, EC 4.1.99.17). Catalysed by phosphomethylpyrimidine synthase: Desfe_0198.
4) 4-Amino-2-methyl-5-(phosphooxymethyl)pyrimidine => 4-Amino-5-hydroxymethyl-2-methylpyrimidine diphosphate. ATP + 4-Amino-2-methyl-5-(phosphooxymethyl)pyrimidine <=> ADP + 4-Amino-5-hydroxymethyl-2-methylpyrimidine diphosphate (R04509, EC 2.7.4.7). Catalysed by hydroxymethylpyrimidine kinase / phosphomethylpyrimidine kinase / thiamine-phosphate diphosphorylase: Desfe_0794.
5) 4-Amino-5-hydroxymethyl-2-methylpyrimidine diphosphate + 2-(2-Carboxy-4-methylthiazol-5-yl)ethyl phosphate => Thiamin monophosphate. 4-Amino-5-hydroxymethyl-2-methylpyrimidine diphosphate + 2-(2-Carboxy-4-methylthiazol-5-yl)ethyl phosphate <=> Thiamin monophosphate + Diphosphate + CO2 (R10712, EC 2.5.1.3). Catalysed by hydroxymethylpyrimidine kinase / phosphomethylpyrimidine kinase / thiamine-phosphate diphosphorylase: Desfe_0794.
6) Thiamin monophosphate => Thiamin diphosphate. ATP + Thiamin monophosphate <=> ADP + Thiamin diphosphate (R00617, EC 2.7.4.16). Catalysed by thiamine-monophosphate kinase: Desfe_0567.

Coenzyme A biosynthesis, archaea, 2-oxoisovalerate => 4-phosphopantoate => CoA (module M00914, partly present):
1) 3-Methyl-2-oxobutanoic acid => 2-Dehydropantoate. 5,10-Methylenetetrahydrofolate + 3-Methyl-2-oxobutanoic acid + H2O <=> Tetrahydrofolate + 2-Dehydropantoate (R01226, EC 2.1.2.11). Catalysed by 3-methyl-2-oxobutanoate hydroxymethyltransferase: Desfe_0413.
2) 2-Dehydropantoate => (R)-Pantoate. (R)-Pantoate + NADP+ <=> 2-Dehydropantoate + NADPH + H+ (R02472, EC 1.1.1.169). Catalysed by 2-dehydropantoate 2-reductase: Desfe_0412.
3) (R)-Pantoate => (R)-4-Phosphopantoate. ATP + (R)-Pantoate <=> ADP + (R)-4-Phosphopantoate (R09378, EC 2.7.1.169). Catalysed by pantoate kinase: Desfe_0417.
4) (R)-4-Phosphopantoate => D-4'-Phosphopantothenate. ATP + (R)-4-Phosphopantoate + beta-Alanine <=> AMP + Diphosphate + D-4'-Phosphopantothenate (R09379, EC 6.3.2.36). Catalysed by 4-phosphopantoate---beta-alanine ligase: Desfe_0418.
5) D-4'-Phosphopantothenate => (R)-4'-Phosphopantothenoyl-L-cysteine. CTP + D-4'-Phosphopantothenate + L-Cysteine <=> CMP + Diphosphate + (R)-4'-Phosphopantothenoyl-L-cysteine (R04231, EC 6.3.2.5). Catalysed by phosphopantothenoylcysteine decarboxylase / phosphopantothenate---cysteine ligase: Desfe_0420.
6) (R)-4'-Phosphopantothenoyl-L-cysteine => Pantetheine 4'-phosphate. (R)-4'-Phosphopantothenoyl-L-cysteine <=> Pantetheine 4'-phosphate + CO2 (R03269, EC 4.1.1.36). Catalysed by phosphopantothenoylcysteine decarboxylase / phosphopantothenate---cysteine ligase: Desfe_0420.
7) Pantetheine 4'-phosphate => Dephospho-CoA. Reaction R03035. No gene is listed for this step.
8) Dephospho-CoA => CoA. GTP + Dephospho-CoA <=> GDP + CoA (R12608, EC 2.7.1.237). Catalysed by GTP-dependent dephospho-CoA kinase: Desfe_1439.

De novo pyrimidine biosynthesis, glutamine (+ PRPP) => UMP (module M00051, partly present):
1) L-Glutamine => Carbamoyl phosphate. Reaction R00575. No gene is listed for this step.
2) Carbamoyl phosphate => N-Carbamoyl-L-aspartate. Carbamoyl phosphate + L-Aspartate <=> Orthophosphate + N-Carbamoyl-L-aspartate (R01397, EC 2.1.3.2). Catalysed by aspartate carbamoyltransferase catalytic subunit: Desfe_0763.
3) N-Carbamoyl-L-aspartate => (S)-Dihydroorotate. Reaction R01993. No gene is listed for this step.
4) (S)-Dihydroorotate => Orotate. (S)-Dihydroorotate + NAD+ <=> Orotate + H+ + NADH (R01869, EC 1.3.1.14). Catalysed by dihydroorotate dehydrogenase electron transfer subunit: Desfe_0458; dihydroorotate dehydrogenase (NAD+) catalytic subunit: Desfe_0459.
5) Orotate + 5-Phospho-alpha-D-ribose 1-diphosphate => Orotidine 5'-phosphate. Orotidine 5'-phosphate + Diphosphate <=> Orotate + 5-Phospho-alpha-D-ribose 1-diphosphate (R01870, EC 2.4.2.10). Catalysed by orotate phosphoribosyltransferase: Desfe_0457.
6) Orotidine 5'-phosphate => UMP. Orotidine 5'-phosphate <=> UMP + CO2 (R00965, EC 4.1.1.23). Catalysed by orotidine-5'-phosphate decarboxylase: Desfe_0456.

Adenine ribonucleotide biosynthesis, IMP => ADP,ATP (module M00049, partly present):
1) IMP => N6-(1,2-Dicarboxyethyl)-AMP. GTP + IMP + L-Aspartate <=> GDP + Orthophosphate + N6-(1,2-Dicarboxyethyl)-AMP (R01135, EC 6.3.4.4). Catalysed by adenylosuccinate synthase: Desfe_0482.
2) N6-(1,2-Dicarboxyethyl)-AMP => AMP. N6-(1,2-Dicarboxyethyl)-AMP <=> Fumarate + AMP (R01083, EC 4.3.2.2). Catalysed by adenylosuccinate lyase: Desfe_0494.
3) AMP => ADP. ATP + AMP <=> 2 ADP (R00127, EC 2.7.4.3). Catalysed by adenylate kinase: Desfe_0886; adenylate kinase: Desfe_0008.
4) ADP => ATP. Reaction R00331. No gene is listed for this step.

Pyrimidine ribonucleotide biosynthesis, UMP => UDP/UTP,CDP/CTP (module M00052, partly present):
1) UMP <=> UDP. ATP + UMP <=> ADP + UDP (R00158, EC 2.7.4.22). Catalysed by uridylate kinase: Desfe_0023, Desfe_0604.
2) UDP <=> UTP. Reaction R00156. No gene is listed for this step.
3) UTP => CTP. ATP + UTP + Ammonia <=> ADP + Orthophosphate + CTP (R00571, EC 6.3.4.2). Catalysed by CTP synthase: Desfe_0162. Alternatively: ATP + UTP + L-Glutamine + H2O <=> ADP + Orthophosphate + CTP + L-Glutamate (R00573, EC 6.3.4.2). Catalysed by CTP synthase: Desfe_0162.
4) CTP <=> CDP. Reaction R00570. No gene is listed for this step.

Further reactions:
  L-Glutamate => L-Glutamyl-tRNA(Glu). tRNA(Glu) + L-Glutamate + ATP <=> L-Glutamyl-tRNA(Glu) + Diphosphate + AMP (R05578, EC 6.1.1.17). Catalysed by glutamyl-tRNA synthetase: Desfe_1449.
  3-Ketoglutaryl-[acp] methyl ester => 3-Hydroxyglutaryl-[acp] methyl ester. 3-Ketoglutaryl-[acp] methyl ester + NADPH + H+ <=> 3-Hydroxyglutaryl-[acp] methyl ester + NADP+ (R10116, EC 1.1.1.100). Catalysed by 3-oxoacyl-[acyl-carrier protein] reductase: Desfe_0025, Desfe_1209.
  3-Ketopimeloyl-[acp] methyl ester => 3-Hydroxypimeloyl-[acp] methyl ester. 3-Ketopimeloyl-[acp] methyl ester + NADPH + H+ <=> 3-Hydroxypimeloyl-[acp] methyl ester + NADP+ (R10120, EC 1.1.1.100). Catalysed by 3-oxoacyl-[acyl-carrier protein] reductase: Desfe_0025, Desfe_1209.
  Adenylyl-[sulfur-carrier protein] => Thiocarboxy-[sulfur-carrier protein]. [Enzyme]-S-sulfanylcysteine + Adenylyl-[sulfur-carrier protein] + Reduced acceptor <=> AMP + Thiocarboxy-[sulfur-carrier protein] + [Enzyme]-cysteine + Acceptor (R07461, EC 2.8.1.4). Catalysed by tRNA uracil 4-sulfurtransferase: Desfe_0818.
  4-Hydroxy-3-polyprenylbenzoate => 2-Polyprenylphenol. 2-Polyprenylphenol + CO2 <=> 4-Hydroxy-3-polyprenylbenzoate (R04985, EC 4.1.1.98). Catalysed by flavin prenyltransferase: Desfe_0144.
  Deamino-NAD+ => NAD+. ATP + Deamino-NAD+ + Ammonia <=> AMP + Diphosphate + NAD+ (R00189, EC 6.3.1.5). Catalysed by NAD+ synthase: Desfe_0092.
  D-Mannose 1-phosphate => GDP-mannose. GTP + D-Mannose 1-phosphate <=> Diphosphate + GDP-mannose (R00885, EC 2.7.7.13). Catalysed by mannose-1-phosphate guanylyltransferase: Desfe_0189, Desfe_0962.
  L-Tyrosine => Tyramine. L-Tyrosine <=> Tyramine + CO2 (R00736, EC 4.1.1.25). Catalysed by tyrosine decarboxylase / aspartate 1-decarboxylase: Desfe_0121.
  L-Aspartate => beta-Alanine. L-Aspartate <=> beta-Alanine + CO2 (R00489, EC 4.1.1.11). Catalysed by tyrosine decarboxylase / aspartate 1-decarboxylase: Desfe_0121.
  Tetrahydrofolate => 5,10-Methylenetetrahydrofolate. 5,10-Methylenetetrahydrofolate + Glycine + H2O <=> Tetrahydrofolate + L-Serine (R00945, EC 2.1.2.1). Catalysed by glycine hydroxymethyltransferase: Desfe_0671.
  D-Ribose 5-phosphate + D-Glyceraldehyde 3-phosphate + L-Glutamine => Pyridoxal phosphate. D-Ribose 5-phosphate + D-Glyceraldehyde 3-phosphate + L-Glutamine <=> Pyridoxal phosphate + L-Glutamate + 3 H2O + Orthophosphate (R10089, EC 4.3.3.6). Catalysed by pyridoxal 5'-phosphate synthase pdxS subunit: Desfe_0451; pyridoxal 5'-phosphate synthase pdxT subunit: Desfe_0452.
  4-Methyl-5-(2-phosphooxyethyl)thiazole + 4-Amino-5-hydroxymethyl-2-methylpyrimidine diphosphate => Thiamin monophosphate. 4-Amino-5-hydroxymethyl-2-methylpyrimidine diphosphate + 4-Methyl-5-(2-phosphooxyethyl)thiazole <=> Diphosphate + Thiamin monophosphate (R03223, EC 2.5.1.3). Catalysed by hydroxymethylpyrimidine kinase / phosphomethylpyrimidine kinase / thiamine-phosphate diphosphorylase: Desfe_0794.
  NAD+ => NADP+. ATP + NAD+ <=> ADP + NADP+ (R00104, EC 2.7.1.23). Catalysed by NAD+ kinase: Desfe_1180.
  6-Hydroxymethyl-7,8-dihydropterin diphosphate => N-[(7,8-Dihydropterin-6-yl)methyl]-4-(beta-D-ribofuranosyl)aniline 5'-phosphate. 6-Hydroxymethyl-7,8-dihydropterin diphosphate + 4-(beta-D-Ribofuranosyl)aniline 5'-phosphate <=> N-[(7,8-Dihydropterin-6-yl)methyl]-4-(beta-D-ribofuranosyl)aniline 5'-phosphate + Diphosphate (R10339, EC 2.5.1.105). Catalysed by 7,8-dihydropterin-6-yl-methyl-4-(beta-D-ribofuranosyl)aminobenzene 5'-phosphate synthase: Desfe_0179.
  4-Amino-5-hydroxymethyl-2-methylpyrimidine => 4-Amino-2-methyl-5-(phosphooxymethyl)pyrimidine. ATP + 4-Amino-5-hydroxymethyl-2-methylpyrimidine <=> ADP + 4-Amino-2-methyl-5-(phosphooxymethyl)pyrimidine (R03471, EC 2.7.1.49). Catalysed by hydroxymethylpyrimidine kinase / phosphomethylpyrimidine kinase / thiamine-phosphate diphosphorylase: Desfe_0794.
  Enzyme N6-(dihydrolipoyl)lysine <=> Enzyme N6-(lipoyl)lysine. Enzyme N6-(dihydrolipoyl)lysine + NAD+ <=> Enzyme N6-(lipoyl)lysine + NADH + H+ (R07618, EC 1.8.1.4). Catalysed by dihydrolipoyl dehydrogenase: Desfe_0667.
  L-Methionine => S-Adenosyl-L-methionine. Orthophosphate + Diphosphate + S-Adenosyl-L-methionine <=> ATP + L-Methionine + H2O (R00177, EC 2.5.1.6). Catalysed by S-adenosylmethionine synthetase: Desfe_0124.
  Nicotinate => Nicotinate D-ribonucleotide. Nicotinate D-ribonucleotide + Diphosphate + ADP + Orthophosphate <=> Nicotinate + 5-Phospho-alpha-D-ribose 1-diphosphate + ATP + H2O + H+ (R01724, EC 6.3.4.21). Catalysed by nicotinate phosphoribosyltransferase: Desfe_0973.
  7,8-Dihydromethanopterin => 5,6,7,8-Tetrahydromethanopterin. 5,6,7,8-Tetrahydromethanopterin + Acceptor <=> 7,8-Dihydromethanopterin + Reduced acceptor (R10802, EC 1.5.99.15). Catalysed by dihydromethanopterin reductase (acceptor): Desfe_0335.
  Octanoic acid => [Lipoyl-carrier protein E2]-N6-octanoyl-L-lysine. ATP + Octanoic acid + Lipoyl-carrier protein E2 <=> [Lipoyl-carrier protein E2]-N6-octanoyl-L-lysine + AMP + Diphosphate (R12429, EC 6.3.1.20). Catalysed by lipoate---protein ligase: Desfe_0175, Desfe_0176.

Modules complete in this genome:
  Molybdenum cofactor biosynthesis, GTP => molybdenum cofactor (M00880)
  Pyridoxal phosphate biosynthesis, R5P + glyceraldehyde-3P + glutamine => pyridoxal-P (M00916)
  Thiamine biosynthesis, archaea, AIR (+ NAD+) => TMP/TPP (M00896)
